Alanine, aspartate and glutamate metabolism in Apilactobacillus kunkeei
Subsystem of KBase model GCF_001314945.1, a genome-scale metabolic model of Apilactobacillus kunkeei. It holds 10 reactions and 11 genes.
The model file names no subsystems; reactions are grouped by the subsystem or pathway that their identifiers have in BiGG, VMH, KEGG or MetaCyc, so a group may be only a fragment of its pathway.

- NADPH + Succinate + 2 H+ -> H2O + NADP + 4-Oxobutanoate in the cytosol. Succinate-semialdehyde:NADP+ oxidoreductase (EC 1.2.1.16, 1.2.1.79), no gene assigned.
- NADH + NH3 + Pyruvate + H+ -> H2O + NAD + L-Alanine in the cytosol. L-Alanine:NAD+ oxidoreductase (deaminating) (EC 1.4.1.1), no gene assigned.
- H2O + ATP + L-Aspartate + L-Glutamine -> PPi + AMP + L-Glutamate + 2 H+ + L-Asparagine in the cytosol. L-aspartate:L-glutamine amido-ligase (AMP-forming) (EC 6.3.5.4), encoded by APS55_RS07095.
- L-Glutamine + D-fructose-6-phosphate <-> L-Glutamate + D-Glucosamine phosphate in the cytosol. L-glutamine:D-fructose-6-phosphate isomerase (deaminating) (EC 2.6.1.16), encoded by APS55_RS00660.
- ATP + NH3 + L-Glutamate -> ADP + Phosphate + L-Glutamine + H+ in the cytosol. L-Glutamate:ammonia ligase (ADP-forming) (EC 6.3.1.2), encoded by APS55_RS06415.
- 2-Oxoglutarate + L-Aspartate <-> L-Glutamate + Oxaloacetate in the cytosol. L-Aspartate:2-oxoglutarate aminotransferase (EC 2.6.1.1), encoded by APS55_RS04310 and APS55_RS00635 and APS55_RS04365 and APS55_RS02675.
- H2O + L-Asparagine -> NH3 + L-Aspartate in the cytosol. L-Asparagine amidohydrolase (EC 3.5.1.1, 3.5.1.38), encoded by APS55_RS04440.
- ATP + L-Aspartate + Citrulline <-> PPi + AMP + 2 H+ + L-Argininosuccinate in the cytosol. L-Citrulline:L-aspartate ligase (AMP-forming) (EC 6.3.4.5), encoded by APS55_RS02835.
- L-Argininosuccinate <-> L-Arginine + Fumarate in the cytosol. 2-(Nomega-L-arginino)succinate arginine-lyase (fumarate-forming) (EC 4.3.2.1), encoded by APS55_RS02840.
- L-Aspartate <-> NH3 + Fumarate in the cytosol. L-Aspartate ammonia-lyase (EC 3.5.1.38, 4.3.1.1), encoded by APS55_RS02650.

Genes: APS55_RS07095, APS55_RS02840, APS55_RS00660, APS55_RS06415, APS55_RS04310, APS55_RS00635, APS55_RS04365, APS55_RS02675, APS55_RS02835, APS55_RS04440, APS55_RS02650